One subsystem of AGORA2 Escherichia coli KTE73, a genome-scale metabolic model of Escherichia coli KTE73, version 2.01: 10 reactions and 10 genes.

1. 5-deoxy-glucuronate isomerase (EC 5.3.1.-), EC 5.3.1.30
   5-Deoxy glucuronic acid <=> 2-deoxy-5-keto-D-gluconic acid  (cytosol)
   Genes: WP_016241640.1

2. 1-Phosphatidyl-1D-Myo-Inositol-3, 4-Bisphosphate 4-Phosphohydrolase, EC 3.1.3.66
   H2O + 1-phosphatidyl-1D-myo-inositol 3,4-bisphosphate(5-) => 1-phosphatidyl-1D-myo-inositol 3-phosphate(3-) + phosphate  (cytosol)
   Genes: A1UI_RS15970

3. Inositol-1, 4, 5-Trisphosphate 3-Kinase
   ATP + 1D-myo-inositol 1,4,5-trisphosphate(6-) => ADP + H+ + 1D-myo-inositol 1,3,4,5-tetrakisphosphate(8-)  (cytosol)
   Genes: WP_000570540.1 or A1UI_RS10175

4. Myo-Inositol 1-Phosphatase, EC 3.1.3.25
   H2O + 1D-myo-inositol 1-phosphate(2-) => myo-inositol + phosphate  (cytosol)
   Genes: A1UI_RS02235

5. Inositol-3, 4-Bisphosphate 4-Phosphatase, EC 3.1.3.66
   H2O + 1D-myo-Inositol 3,4-bisphosphate => 1D-myo-inositol 3-phosphate(2-) + phosphate  (cytosol)
   Genes: A1UI_RS15970

6. Myo-Inositol 3-Phosphatase, EC 3.1.3.25
   H2O + 1D-myo-inositol 3-phosphate(2-) => myo-inositol + phosphate  (cytosol)
   Genes: A1UI_RS02235

7. Myo-Inositol 4-Phosphatase, EC 3.1.3.25
   H2O + 1D-myo-inositol 4-phosphate(2-) => myo-inositol + phosphate  (cytosol)
   Genes: A1UI_RS02235

8. myo-Inositol-hexakisphosphate 6-phosphohydrolase
   H2O + myo-inositol hexakisphosphate(12-) <=> myo-inositol 1,3,4,5,6-pentakisphosphate(10-) + phosphate  (cytosol)
   Genes: A1UI_RS15310 or WP_001132955.1

9. Phosphatidylinositol-3,4,5-trisphosphate 3-phosphohydrolase
   H2O + 1-phosphatidyl-1D-myo-inositol 3,4,5-trisphosphate(7-) <=> phosphatidylinositol 4,5-bisphosphate + phosphate  (cytosol)
   Genes: WP_000491501.1

10. ATP:1-phosphatidyl-1D-myo-inositol-4-phosphate 5-phosphotransferase
   ATP + 1-phosphatidyl-1D-myo-inositol 4-phosphate(3-) <=> ADP + H+ + phosphatidylinositol 4,5-bisphosphate  (cytosol)
   Genes: WP_000193393.1 or WP_000818618.1

Genes: WP_016241640.1, A1UI_RS15970, WP_000570540.1, A1UI_RS10175, A1UI_RS02235, A1UI_RS15310, WP_001132955.1, WP_000491501.1, WP_000193393.1, WP_000818618.1

Subsystem: Inositol phosphate metabolism